One subsystem of Mycobacterium tuberculosis-GEM_v2.0 (guisantagui/thesisRepo), a genome-scale metabolic model of Mycobacterium tuberculosis: 5 reactions and 4 genes.

1. N-acetylglutamate synthase, EC 2.3.1.1
   L-Glutamate + Acetyl-CoA => H+ + CoA + N-Acetyl-L-glutamate  (cytoplasm)
   Genes: argA
   Rhea 24295, 24292; KEGG R00259; MetaNetX MNXR95259

2. Glutamate 5-kinase, EC 2.7.2.11
   L-Glutamate + ATP C10H12N5O13P3 => ADP C10H12N5O10P2 + L-Glutamate 5-phosphate  (cytoplasm)
   Genes: proB
   Rhea 14878, 14880; KEGG R00239; MetaNetX MNXR100277

3. Glutamate-5-semialdehyde dehydrogenase, EC 1.2.1.41
   H+ + NADPH + L-Glutamate 5-phosphate => Phosphate + NADP+ + L-Glutamate 5-semialdehyde  (cytoplasm)
   Genes: proA
   Rhea 19541, 19543; KEGG R03313; MetaNetX MNXR99896

4. Glutamate 5 semialdehyde dehydrogenase, EC 1.2.1.41
   H+ + NADH + L-Glutamate 5-phosphate => NAD+ + Phosphate + L-Glutamate 5-semialdehyde  (cytoplasm)
   Genes: proA
   MetaNetX MNXR99898

5. Spermidine synthase, EC 2.5.1.16
   Putrescine + S-Adenosylmethioninamine => H+ + 5-Methylthioadenosine + Spermidine  (cytoplasm)
   Genes: speE
   Rhea 12724, 12721; KEGG R01920; MetaNetX MNXR95860

Genes: argA, proA, proB, speE

Subsystem: Urea Cycle